Glycolysis and Gluconeogenesis in Porphyromonas gingivalis W83
Subsystem of Porphyromonas gingivalis W83 SEED model (ModelSEED/ProjectNotebooks), a genome-scale metabolic model of Porphyromonas gingivalis W83. It holds 6 reactions and 6 genes.

- NAD + Phosphate + Glyceraldehyde3-phosphate ⇌ NADH + 1,3-Bisphospho-D-glycerate in the cytosol. D-Glyceraldehyde-3-phosphate:NAD+ oxidoreductase(phosphorylating) (EC 1.2.1.12), encoded by peg.1821.
- ATP + H+ + 3-Phosphoglycerate ⇌ ADP + 1,3-Bisphospho-D-glycerate in the cytosol. ATP:3-phospho-D-glycerate 1-phosphotransferase (EC 2.7.2.3), encoded by peg.1436.
- 2-Phospho-D-glycerate ⇌ 3-Phosphoglycerate in the cytosol. 2-Phospho-D-glycerate 2,3-phosphomutase (EC 5.4.2.1), encoded by peg.114.
- 2-Phospho-D-glycerate ⇌ H2O + Phosphoenolpyruvate in the cytosol. 2-Phospho-D-glycerate hydro-lyase (EC 4.2.1.11), encoded by peg.1563.
- PPi + D-fructose-6-phosphate ⇌ Phosphate + H+ + D-fructose-1,6-bisphosphate in the cytosol. Pyrophosphate:D-fructose-6-phosphate 1-phosphotransferase (EC 2.7.1.90), encoded by peg.145.
- H2O + D-fructose-1,6-bisphosphate → Phosphate + H+ + D-fructose-6-phosphate in the cytosol. D-Fructose-1,6-bisphosphate 1-phosphohydrolase (EC 3.1.3.11), encoded by peg.696.